One subsystem of ARA (lmarmiesse/TIMViz), a genome-scale metabolic model of Arabidopsis thaliana: 8 reactions and 10 genes.

- all-trans-geranyl-geranyl diphosphate => ent-copalyl diphosphate in the cytosol. 5.5.1.13-RXN, encoded by GA1.
- ent-copalyl diphosphate => diphosphate + ent-kaurene in the cytosol. 4.2.3.19-RXN, encoded by GA20OX5 or GA2.
- H+ + oxygen + NADPH + ent-kaurene => H2O + ent-kaurenol + NADP+ in the cytosol. ent-kaurene 19-hydroxylase, encoded by GA3.
- H+ + NADPH + oxygen + ent-kaurenol => 2 H2O + ent-kaurenal + NADP+ in the cytosol. ent-kaurenol 19-dehydrogenase, encoded by GA3.
- NADPH + oxygen + ent-kaurenal => H2O + ent-kaur-16-en-19-oate + NADP+ in the cytosol. ent-kaurenal 19-hydroxylase, encoded by GA3.
- H+ + NADPH + oxygen + ent-kaur-16-en-19-oate => H2O + ent-7α-hydroxykaur-16-en-19-oate + NADP+ in the cytosol. ent-kaurenoate monooxygenase, encoded by (CYP88A3) or (CCR1) or (CCR2) or (KAO2) or (CCR1) or (KAO2).
- H+ + oxygen + NADPH + ent-7α-hydroxykaur-16-en-19-oate => 2 H2O + GA12-aldehyde + NADP+ in the cytosol. ent-7α-hydroxykaur-16-en-19-oate monooxygenase, encoded by CCR2 or CCR1 or GQT-2100 or GQT-660 or KAO2 or CYP88A3.
- NADPH + oxygen + GA12-aldehyde => H2O + NADP+ + gibberellin A12 in the cytosol. GA12-aldehyde monooxygenase, encoded by CCR2 or CCR1 or GQT-2100 or GQT-660 or KAO2 or CYP88A3.

Subsystem: superpathway of GA-sub-12-/sub- biosynthesis